One subsystem of E_rectale_ATCC33656 (cumbof/muODE), a genome-scale metabolic model of an organism or community that the file does not name: 12 reactions and 4 genes.

- 2-Oxoglutarate + L-Aspartate <=> L-Glutamate + Oxaloacetate in the cytosol. L-Aspartate:2-oxoglutarate aminotransferase (EC 2.6.1.1, 2.6.1.57, 2.6.1.27), encoded by NC_012781_1_2262 or NC_012781_1_2662 or NC_012781_1_481.
- 2-Oxoglutarate + L-Tryptophan <=> L-Glutamate + Indolepyruvate in the cytosol. L-Tryptophan:2-oxoglutarate aminotransferase (EC 2.6.1.1, 2.6.1.57, 2.6.1.27), encoded by NC_012781_1_2262 or NC_012781_1_2662 or NC_012781_1_481.
- 2-Oxoglutarate + L-Phenylalanine <=> L-Glutamate + Phenylpyruvate in the cytosol. L-Phenylalanine:2-oxoglutarate aminotransferase (EC 2.6.1.1, 2.6.1.57, 2.6.1.27), encoded by NC_012781_1_2262 or NC_012781_1_2662 or NC_012781_1_481.
- 2-Oxoglutarate + L-Tyrosine <=> L-Glutamate + p-hydroxyphenylpyruvate in the cytosol. L-Tyrosine:2-oxoglutarate aminotransferase (EC 2.6.1.1, 2.6.1.57, 2.6.1.27), encoded by NC_012781_1_2262 or NC_012781_1_2662 or NC_012781_1_481.
- 2-Oxoglutarate + L-Cysteine <=> L-Glutamate + Mercaptopyruvate in the cytosol. L-Cysteine:2-oxoglutarate aminotransferase (EC 2.6.1.1, 2.6.1.57, 2.6.1.27), encoded by NC_012781_1_2262 or NC_012781_1_2662 or NC_012781_1_481.
- 2-Oxoglutarate + L-Cysteate <=> L-Glutamate + 3-Sulfopyruvate in the cytosol. L-Cysteate:2-oxoglutarate aminotransferase (EC 2.6.1.1, 2.6.1.57, 2.6.1.27), encoded by NC_012781_1_2262 or NC_012781_1_2662 or NC_012781_1_481.
- 2-Oxoglutarate + 3-Sulfinoalanine <=> L-Glutamate + 3-Sulfinopyruvate in the cytosol. 3-Sulfino-L-alanine:2-oxoglutarate aminotransferase (EC 2.6.1.1, 2.6.1.57, 2.6.1.27), encoded by NC_012781_1_2262 or NC_012781_1_2662 or NC_012781_1_481.
- 2-Oxoglutarate + 5-Hydroxy-L-tryptophan <=> L-Glutamate + 5-Hydroxyindolepyruvate in the cytosol. 5-Hydroxy-L-tryptophan:2-oxoglutarate aminotransferase (EC 2.6.1.1, 2.6.1.57, 2.6.1.27), encoded by NC_012781_1_2262 or NC_012781_1_2662 or NC_012781_1_481.
- 2-Oxoglutarate + (2S,4R)-2-amino-4-hydroxypentanedioate <=> L-Glutamate + (2R)-2-hydroxy-4-oxopentanedioate in the cytosol. L-erythro-4-Hydroxyglutamate:2-oxoglutarate aminotransferase (EC 2.6.1.1, 2.6.1.57, 2.6.1.27), encoded by NC_012781_1_2262 or NC_012781_1_2662 or NC_012781_1_481.
- ETF-Reduced + (E)-Cinnamate => H+ + ETF-Oxidized + Phenylpropanoate in the cytosol. 3-(aryl)acrylate reductase (EC 1.3.8.15), encoded by NC_012781_1_638.
- ETF-Reduced + (2E)-3-(1H-indol-3-yl)prop-2-enoate => H+ + ETF-Oxidized + 3-(1H-indol-3-yl)propanoate in the cytosol. 3-(aryl)acrylate reductase (EC 1.3.8.15), encoded by NC_012781_1_638.
- ETF-Reduced + 4-Coumarate => H+ + ETF-Oxidized + Phloretate in the cytosol. 3-(aryl)acrylate reductase (EC 1.3.8.15), encoded by NC_012781_1_638.

Genes: NC_012781_1_2262, NC_012781_1_2662, NC_012781_1_481, NC_012781_1_638

Subsystem: PWY-8017-2